One subsystem of 1263004.0 (lanl/friendlyNets), a genome-scale metabolic model of Firmicutes bacterium CAG:137: 3 reactions and 8 genes.
The model file names no subsystems; reactions are grouped by the subsystem or pathway that their identifiers have in BiGG, VMH, KEGG or MetaCyc, so a group may be only a fragment of its pathway.

reaction | equation | compartment | EC | gene rule | PMID
acetaldehyde:NAD+ oxidoreductase (CoA-acetylating) | NAD + CoA + Acetaldehyde <=> NADH + Acetyl-CoA + H+ | cytosol | 1.2.1.10 | CDB29734.1 or CDB29729.1 or CDB29734.1 or CDB29757.1 or CDB29729.1 | -
4-hydroxy-2-oxopentanoate pyruvate-lyase (acetaldehyde-forming) | Pyruvate + Acetaldehyde <=> 4-Hydroxy-2-oxovalerate | cytosol | 4.1.3.39 | CDB29130.1 | -
L-Phenylalanine:2-oxoglutarate aminotransferase | 2-Oxoglutarate + L-Phenylalanine <=> Phenylpyruvate + L-Glutamate | cytosol | 2.6.1.1, 2.6.1.5, 2.6.1.57 | CDB31139.1 or CDB29141.1 or CDB31266.1 or CDB31139.1 or CDB31014.1 | -

Genes: CDB29734.1, CDB29729.1, CDB29757.1, CDB29130.1, CDB31139.1, CDB29141.1, CDB31266.1, CDB31014.1

Subsystem: Phenylalanine metabolism